Nostoc-punctiforme (paromita98/RECONSTRUCTION-OF-GENOME-SCALE-METABOLIC-MODEL): L-proline biosynthesis I
Organism: Nostoc punctiforme
9 reactions and 3 genes.

1. ATP:L-glutamate 5-phosphotransferase, EC 2.7.2.11
   ATP + L-Glutamate <-> ADP + L-Glutamyl 5-phosphate  (cytosol)
   Genes: NC_010628_1_412927_414012
   KEGG R00239; MetaNetX MNXR100277

2. L-glutamate-5-semialdehyde:NADP+ 5-oxidoreductase (phosphorylating), EC 1.2.1.41
   H+ + NADPH + L-Glutamyl 5-phosphate -> Phosphate + NADP + L-Glutamate5-semialdehyde  (cytosol)
   Genes: NC_010628_1_352555_351392 or NC_010628_1_7987664_7986456
   KEGG R03313; MetaNetX MNXR99896

3. L-glutamate 5-semialdehyde dehydratase (spontaneous)
   L-Glutamate5-semialdehyde -> H2O + H+ + 1-Pyrroline-5-carboxylate  (cytosol)
   KEGG R03314; MetaNetX MNXR99897

4. L-Proline:NAD+ 5-oxidoreductase, EC 1.5.1.2
   2 H+ + NADH + 1-Pyrroline-5-carboxylate -> NAD + L-Proline  (cytosol)
   KEGG R01248; MetaNetX MNXR102303

5. proline oxidase, EC 1.5.1.2
   L-Proline + Ubiquinone-8 -> H+ + 1-Pyrroline-5-carboxylate + Ubiquinol-8  (cytosol)

6. L-Proline:NADP+ 5-oxidoreductase, EC 1.5.1.2
   2 H+ + NADPH + 1-Pyrroline-5-carboxylate -> NADP + L-Proline  (cytosol)
   KEGG R01251; MetaNetX MNXR102302

7. trans-4-Hydroxy-L-proline:NAD+ 5-oxidoreductase, EC 1.5.1.2
   NAD + trans-4-Hydroxy-L-proline -> 2 H+ + NADH + 3-Hydroxy-L-1-pyrroline-5-carboxylate  (cytosol)
   KEGG R03291; MetaNetX MNXR100698

8. trans-4-Hydroxy-L-proline:NADP+ 5-oxidoreductase, EC 1.5.1.2
   NADP + trans-4-Hydroxy-L-proline -> 2 H+ + NADPH + 3-Hydroxy-L-1-pyrroline-5-carboxylate  (cytosol)
   KEGG R03293; MetaNetX MNXR100699

9. (S)-4-Amino-5-oxopentanoate:NADP+ 5-oxidoreductase, EC 1.2.1.41
   NADPH + L-Glutamyl 1-phosphate -> Phosphate + NADP + L-Glutamate1-semialdehyde  (cytosol)
   Genes: NC_010628_1_352555_351392 or NC_010628_1_7987664_7986456

Genes: NC_010628_1_412927_414012, NC_010628_1_352555_351392, NC_010628_1_7987664_7986456